bc1009 (lanl/metconsin): Transport, extracellular
Organism: an organism or community that the file does not name
26 reactions and 3 genes.
The model file names no subsystems; reactions are grouped by the subsystem or pathway that their identifiers have in BiGG, VMH, KEGG or MetaCyc, so a group may be only a fragment of its pathway.

reaction | equation | compartment | EC | gene rule | PMID
rxn05488_c0: acetate reversible transport via proton symport | Acetate [cytosol] + H+ [cytosol] -> H+ [extracellular space] + Acetate [extracellular space] | several | 2.A.1.13.- | - | -
rxn05652_c0: spermidine transport in via proton antiport | H+ [extracellular space] + Spermidine [cytosol] <-> H+ [cytosol] + Spermidine [extracellular space] | several | - | BBIDGCOI_04144 | -
rxn10570_c0: Methanol diffusion | Methanol [extracellular space] <-> Methanol [cytosol] | several | - | - | -
rxn05306_c0: PHEt6 | L-Phenylalanine [extracellular space] + H+ [extracellular space] <-> L-Phenylalanine [cytosol] + H+ [cytosol] | several | 2.A.3.1.- | BBIDGCOI_00779 | -
rxn05491_c0: adenine transport in via proton symport | H+ [extracellular space] + Adenine [extracellular space] <-> H+ [cytosol] + Adenine [cytosol] | several | - | BBIDGCOI_02286 | -
rxn05299_c0: HISt2 | L-Histidine [extracellular space] + H+ [extracellular space] <-> L-Histidine [cytosol] + H+ [cytosol] | several | - | - | -
rxn05687_c0: Transport of putrescine, extracellular | H+ [extracellular space] + Putrescine [extracellular space] <-> Putrescine [cytosol] + H+ [cytosol] | several | - | - | -
rxn05638_c0: L-proline transport in via proton symport | H+ [extracellular space] + L-Proline [extracellular space] <-> H+ [cytosol] + L-Proline [cytosol] | several | - | - | -
rxn05582_c0: glycine transport in/out via proton symport | Glycine [extracellular space] + H+ [extracellular space] <-> H+ [cytosol] + Glycine [cytosol] | several | 2.A.3.1.- | - | -
rxn09672_c0: L-methionine reversible transport via proton symport | L-Methionine [extracellular space] + H+ [extracellular space] <-> H+ [cytosol] + L-Methionine [cytosol] | several | - | - | -
rxn05496_c0: L-alanine transport in via proton symport | L-Alanine [extracellular space] + H+ [extracellular space] <-> H+ [cytosol] + L-Alanine [cytosol] | several | - | - | -
rxn05303_c0: ARGt2 | H+ [extracellular space] + L-Arginine [extracellular space] <-> L-Arginine [cytosol] + H+ [cytosol] | several | - | - | -
rxn05310_c0: Nicotinate transport (Plasma membrane) | Niacin [extracellular space] <-> Niacin [cytosol] | several | - | - | -
rxn08192_c0: Cob(1)alamin transport via ABC system (periplasm) | ATP [cytosol] + Cbl [extracellular space] + H2O [cytosol] <-> Cbl [cytosol] + ADP [cytosol] + Phosphate [cytosol] + H+ [cytosol] | several | 3.6.3.33 | - | -
rxn09678_c0: L-glutamine reversible transport via proton symport | L-Glutamine [extracellular space] + H+ [extracellular space] <-> H+ [cytosol] + L-Glutamine [cytosol] | several | - | - | -
rxn09657_c0: Thiamine transporter | Thiamin [extracellular space] + H+ [extracellular space] <-> H+ [cytosol] + Thiamin [cytosol] | several | - | - | -
rxn05308_c0: Pantothenate reversible transport via proton symport | H+ [extracellular space] + PAN [extracellular space] <-> H+ [cytosol] + PAN [cytosol] | several | - | - | -
rxn09693_c0: Biotin uptake | BIOT [extracellular space] + H+ [extracellular space] <-> H+ [cytosol] + BIOT [cytosol] | several | - | - | -
rxn09690_c0: L-cysteine reversible transport via proton symport | L-Cysteine [extracellular space] + H+ [extracellular space] <-> L-Cysteine [cytosol] + H+ [cytosol] | several | - | - | -
rxn09696_c0: S-adenosylmethionine permease SAM3 | S-Adenosyl-L-methionine [extracellular space] + H+ [extracellular space] <-> H+ [cytosol] + S-Adenosyl-L-methionine [cytosol] | several | - | - | -
rxn09686_c0: dTTP reversible uniport | TTP [extracellular space] -> TTP [cytosol] | several | - | - | -
rxn13360_c0: NADP transporter | NADP [extracellular space] -> NADP [cytosol] | several | - | - | -
rxn09702_c0: GABA-specific permease | 5-Aminolevulinate [extracellular space] + H+ [extracellular space] -> H+ [cytosol] + 5-Aminolevulinate [cytosol] | several | - | - | -
rxn08674_c0: glutathione (ox) transport via diffusion (extracellular to periplasm) | Oxidized glutathione [extracellular space] -> Oxidized glutathione [cytosol] | several | - | - | -
rxn05514_c0: calcium transport in/out via proton antiporter | Ca2+ [extracellular space] + H+ [cytosol] -> Ca2+ [cytosol] + H+ [extracellular space] | several | 2.A.19.-.- | - | -
rxn08323_c0: deoxyguanosine transport in via proton symport (periplasm) | Deoxyguanosine [extracellular space] + H+ [extracellular space] -> Deoxyguanosine [cytosol] + H+ [cytosol] | several | - | - | -